Pathway: Carbon metabolism - Puccinia striiformis f. sp. tritici (wheat yellow rust fungus)
KEGG pathway pstr01200
Organism: Puccinia striiformis f. sp. tritici (wheat yellow rust fungus) (Eukaryotes > Fungi > Basidiomycetes > Pucciniomycetes)
Genes are placed on KEGG's reference pathway by orthology. The organism may not use every step.
Class: Pathway map

Carbon metabolism is the most basic aspect of life. This map presents an overall view of central carbon metabolism, where the number of carbons is shown for each compound denoted by a circle, excluding a cofactor (CoA, CoM, THF, or THMPT) that is replaced by an asterisk. The map contains carbon utilization pathways of glycolysis (map00010), pentose phosphate pathway (map00030), and citrate cycle (map00020), and six known carbon fixation pathways (map00710 and map00720) as well as some pathways of methane metabolism (map00680). The six carbon fixation pathways are: (1) reductive pentose phosphate cycle (Calvin cycle) in plants and cyanobacteria that perform oxygenic photosynthesis, (2) reductive citrate cycle in photosynthetic green sulfur bacteria and some chemolithoautotrophs, (3) 3-hydroxypropionate bi-cycle in photosynthetic green nonsulfur bacteria, two variants of 4-hydroxybutyrate pathways in Crenarchaeota called (4) hydroxypropionate-hydroxybutyrate cycle and (5) dicarboxylate-hydroxybutyrate cycle, and (6) reductive acetyl-CoA pathway in methanogenic bacteria.

Glycolysis (Embden-Meyerhof pathway), glucose => pyruvate (module M00001, complete in this genome):
1) alpha-D-Glucose => alpha-D-Glucose 6-phosphate. ATP + alpha-D-Glucose <=> ADP + alpha-D-Glucose 6-phosphate (R01786, EC 2.7.1.1). Catalysed by hexokinase: Pst134EA_021483, Pst134EA_026996.
2) alpha-D-Glucose 6-phosphate <=> D-Fructose 6-phosphate (R13199, EC 5.3.1.9). Catalysed by glucose-6-phosphate isomerase: Pst134EA_024390.
3) D-Fructose 6-phosphate => D-Fructose 1,6-bisphosphate. ATP + D-Fructose 6-phosphate <=> ADP + D-Fructose 1,6-bisphosphate (R00756, EC 2.7.1.11). Catalysed by 6-phosphofructokinase 1: Pst134EA_028218, Pst134EA_032278.
4) D-Fructose 1,6-bisphosphate <=> Glycerone phosphate + D-Glyceraldehyde 3-phosphate (R01068, EC 4.1.2.13). Catalysed by fructose-bisphosphate aldolase, class II: Pst134EA_013487.
5) Glycerone phosphate <=> D-Glyceraldehyde 3-phosphate. D-Glyceraldehyde 3-phosphate <=> Glycerone phosphate (R01015, EC 5.3.1.1). Catalysed by triosephosphate isomerase (TIM): Pst134EA_001087.
6) D-Glyceraldehyde 3-phosphate <=> 3-Phospho-D-glyceroyl phosphate. D-Glyceraldehyde 3-phosphate + Orthophosphate + NAD+ <=> 3-Phospho-D-glyceroyl phosphate + NADH + H+ (R01061, EC 1.2.1.12). Catalysed by glyceraldehyde 3-phosphate dehydrogenase (phosphorylating): Pst134EA_017387.
7) 3-Phospho-D-glyceroyl phosphate <=> 3-Phospho-D-glycerate. ATP + 3-Phospho-D-glycerate <=> ADP + 3-Phospho-D-glyceroyl phosphate (R01512, EC 2.7.2.3). Catalysed by phosphoglycerate kinase: Pst134EA_021360, Pst134EA_031782.
8) 3-Phospho-D-glycerate <=> 2-Phospho-D-glycerate. 2-Phospho-D-glycerate <=> 3-Phospho-D-glycerate (R01518, EC 5.4.2.11). Catalysed by 2,3-bisphosphoglycerate-dependent phosphoglycerate mutase: Pst134EA_004872, Pst134EA_004907, Pst134EA_027865.
9) 2-Phospho-D-glycerate <=> Phosphoenolpyruvate. 2-Phospho-D-glycerate <=> Phosphoenolpyruvate + H2O (R00658, EC 4.2.1.11). Catalysed by enolase 1/2/3: Pst134EA_015436.
10) Phosphoenolpyruvate => Pyruvate. ATP + Pyruvate <=> ADP + Phosphoenolpyruvate (R00200, EC 2.7.1.40). Catalysed by pyruvate kinase: Pst134EA_011233.

Citrate cycle (TCA cycle, Krebs cycle) (module M00009, complete in this genome):
1) Acetyl-CoA + Oxaloacetate <=> Citrate. Citrate + CoA <=> Acetyl-CoA + H2O + Oxaloacetate (R00351, EC 2.3.3.1). Catalysed by citrate synthase: Pst134EA_009637.
2) Citrate => Isocitrate. Citrate <=> cis-Aconitate + H2O (R01325, EC 4.2.1.3). Catalysed by aconitate hydratase: Pst134EA_000488. Then: Isocitrate <=> cis-Aconitate + H2O (R01900, EC 4.2.1.3). Catalysed by aconitate hydratase: Pst134EA_000488. Alternatively: Citrate <=> Isocitrate (R01324, EC 4.2.1.3). Catalysed by aconitate hydratase: Pst134EA_000488.
3) Isocitrate => 2-Oxoglutarate. Isocitrate + NADP+ <=> Oxalosuccinate + NADPH + H+ (R01899, EC 1.1.1.42). Catalysed by isocitrate dehydrogenase: Pst134EA_003138. Then: Oxalosuccinate <=> 2-Oxoglutarate + CO2 (R00268, EC 1.1.1.42). Catalysed by isocitrate dehydrogenase: Pst134EA_003138. Alternatively: Isocitrate + NADP+ <=> 2-Oxoglutarate + CO2 + NADPH + H+ (R00267, EC 1.1.1.42). Catalysed by isocitrate dehydrogenase: Pst134EA_003138. Alternatively: Isocitrate + NAD+ <=> 2-Oxoglutarate + CO2 + NADH + H+ (R00709, EC 1.1.1.41). Catalysed by isocitrate dehydrogenase (NAD+): Pst134EA_011105, Pst134EA_033408.
4) 2-Oxoglutarate + Enzyme N6-(lipoyl)lysine => [Dihydrolipoyllysine-residue succinyltransferase] S-succinyldihydrolipoyllysine. 2-Oxoglutarate + Thiamin diphosphate <=> 3-Carboxy-1-hydroxypropyl-ThPP + CO2 (R00621, EC 1.2.4.2). Catalysed by 2-oxoglutarate dehydrogenase E1 component: Pst134EA_005245. Then: 3-Carboxy-1-hydroxypropyl-ThPP + Enzyme N6-(lipoyl)lysine <=> [Dihydrolipoyllysine-residue succinyltransferase] S-succinyldihydrolipoyllysine + Thiamin diphosphate (R03316, EC 1.2.4.2). Catalysed by 2-oxoglutarate dehydrogenase E1 component: Pst134EA_005245. Alternatively: 2-Oxoglutarate + Enzyme N6-(lipoyl)lysine <=> [Dihydrolipoyllysine-residue succinyltransferase] S-succinyldihydrolipoyllysine + CO2 (R01700, EC 1.2.4.2). Catalysed by 2-oxoglutarate dehydrogenase E1 component: Pst134EA_005245.
5) [Dihydrolipoyllysine-residue succinyltransferase] S-succinyldihydrolipoyllysine => Succinyl-CoA + Enzyme N6-(dihydrolipoyl)lysine. Succinyl-CoA + Enzyme N6-(dihydrolipoyl)lysine <=> CoA + [Dihydrolipoyllysine-residue succinyltransferase] S-succinyldihydrolipoyllysine (R02570, EC 2.3.1.61). Catalysed by 2-oxoglutarate dehydrogenase E2 component (dihydrolipoamide succinyltransferase): Pst134EA_005096.
6) Enzyme N6-(dihydrolipoyl)lysine => Enzyme N6-(lipoyl)lysine. Enzyme N6-(dihydrolipoyl)lysine + NAD+ <=> Enzyme N6-(lipoyl)lysine + NADH + H+ (R07618, EC 1.8.1.4). Catalysed by dihydrolipoyl dehydrogenase: Pst134EA_017935.
7) Succinyl-CoA <=> Succinate. GTP + Succinate + CoA <=> GDP + Orthophosphate + Succinyl-CoA (R00432, EC 6.2.1.4). Catalysed by succinyl-CoA synthetase alpha subunit: Pst134EA_000790, Pst134EA_032350, Pst134EA_032458; succinyl-CoA synthetase beta subunit: Pst134EA_009152. Alternatively: ITP + Succinate + CoA <=> IDP + Orthophosphate + Succinyl-CoA (R00727, EC 6.2.1.4). Catalysed by succinyl-CoA synthetase alpha subunit: Pst134EA_000790, Pst134EA_032350, Pst134EA_032458; succinyl-CoA synthetase beta subunit: Pst134EA_009152.
8) Succinate <=> Fumarate. Quinone + Succinate <=> Hydroquinone + Fumarate (R02164, EC 1.3.5.1). Catalysed by succinate dehydrogenase (ubiquinone) flavoprotein subunit: Pst134EA_002550; succinate dehydrogenase (ubiquinone) iron-sulfur subunit: Pst134EA_000043; succinate dehydrogenase (ubiquinone) cytochrome b560 subunit: Pst134EA_019065, Pst134EA_032255, Pst134EA_032359; succinate dehydrogenase (ubiquinone) membrane anchor subunit: Pst134EA_005128.
9) Fumarate <=> (S)-Malate. (S)-Malate <=> Fumarate + H2O (R01082, EC 4.2.1.2). Catalysed by fumarate hydratase, class II: Pst134EA_006783.
10) (S)-Malate <=> Oxaloacetate. (S)-Malate + NAD+ <=> Oxaloacetate + NADH + H+ (R00342, EC 1.1.1.37). Catalysed by malate dehydrogenase: Pst134EA_017298, Pst134EA_020734.

Malonate semialdehyde pathway, propanoyl-CoA => acetyl-CoA (module M00013, complete in this genome):
1) Propanoyl-CoA => Propenoyl-CoA. Propanoyl-CoA + Oxygen <=> Propenoyl-CoA + Hydrogen peroxide (R12356, EC 1.3.3.6). Catalysed by acyl-CoA oxidase: Pst134EA_000556, Pst134EA_015186.
2) Propenoyl-CoA => 3-Hydroxypropionyl-CoA. 3-Hydroxypropionyl-CoA <=> Propenoyl-CoA + H2O (R03045, EC 4.2.1.17, 4.2.1.-). Catalysed by enoyl-CoA hydratase: Pst134EA_000306, Pst134EA_013734; multifunctional beta-oxidation protein: Pst134EA_009422.
3) 3-Hydroxypropionyl-CoA => 3-Hydroxypropanoate. 3-Hydroxypropanoate + CoA <=> 3-Hydroxypropionyl-CoA + H2O (R03158, EC 3.1.2.4). Catalysed by 3-hydroxyisobutyryl-CoA hydrolase: Pst134EA_017762.
4) 3-Hydroxypropanoate => 3-Oxopropanoate. 3-Hydroxypropanoate + NAD+ <=> 3-Oxopropanoate + NADH + H+ (R01608, EC 1.1.1.59). Catalysed by 3-hydroxyisobutyrate/3-hydroxypropionate dehydrogenase: Pst134EA_021434.
5) 3-Oxopropanoate => Acetyl-CoA. 3-Oxopropanoate + CoA + NAD+ <=> Acetyl-CoA + CO2 + NADH + H+ (R00705, EC 1.2.1.18, 1.2.1.27). Catalysed by malonate-semialdehyde dehydrogenase (acetylating) / methylmalonate-semialdehyde dehydrogenase: Pst134EA_007592. Alternatively: 3-Oxopropanoate + CoA + NADP+ <=> Acetyl-CoA + CO2 + NADPH + H+ (R00706, EC 1.2.1.18). Catalysed by malonate-semialdehyde dehydrogenase (acetylating) / methylmalonate-semialdehyde dehydrogenase: Pst134EA_007592.

Pentose phosphate pathway, oxidative phase, glucose-6P => ribulose-5P (module M00006, complete in this genome):
1) beta-D-Glucose 6-phosphate => D-Glucono-1,5-lactone 6-phosphate. beta-D-Glucose 6-phosphate + NADP+ <=> D-Glucono-1,5-lactone 6-phosphate + NADPH + H+ (R02736, EC 1.1.1.363, 1.1.1.49). Catalysed by glucose-6-phosphate 1-dehydrogenase: Pst134EA_009217. Alternatively: beta-D-Glucose 6-phosphate + NAD+ <=> D-Glucono-1,5-lactone 6-phosphate + NADH + H+ (R10907, EC 1.1.1.363). Catalysed by glucose-6-phosphate 1-dehydrogenase: Pst134EA_009217.
2) D-Glucono-1,5-lactone 6-phosphate => 6-Phospho-D-gluconate. D-Glucono-1,5-lactone 6-phosphate + H2O <=> 6-Phospho-D-gluconate (R02035, EC 3.1.1.31). Catalysed by 6-phosphogluconolactonase: Pst134EA_009771, Pst134EA_030372.
3) 6-Phospho-D-gluconate => D-Ribulose 5-phosphate. 6-Phospho-D-gluconate + NADP+ <=> D-Ribulose 5-phosphate + CO2 + NADPH + H+ (R01528, EC 1.1.1.44). Catalysed by 6-phosphogluconate dehydrogenase: Pst134EA_013657, Pst134EA_013675. Alternatively: 6-Phospho-D-gluconate + NAD+ <=> D-Ribulose 5-phosphate + CO2 + NADH + H+ (R10221, EC 1.1.1.343). Catalysed by 6-phosphogluconate dehydrogenase: Pst134EA_013657, Pst134EA_013675.

Glycine cleavage system (module M00621, complete in this genome):
1) Glycine + Lipoylprotein <=> [Protein]-S8-aminomethyldihydrolipoyllysine + CO2 (R03425, EC 1.4.4.2). Catalysed by glycine cleavage system P protein (glycine dehydrogenase): Pst134EA_001059.
2) [Protein]-S8-aminomethyldihydrolipoyllysine + Tetrahydrofolate <=> Dihydrolipoylprotein + 5,10-Methylenetetrahydrofolate + Ammonia (R04125, EC 2.1.2.10). Catalysed by glycine cleavage system T protein (aminomethyltransferase): Pst134EA_001096.
3) Dihydrolipoylprotein => Lipoylprotein. Dihydrolipoylprotein + NAD+ <=> Lipoylprotein + NADH + H+ (R03815, EC 1.8.1.4). Catalysed by dihydrolipoyl dehydrogenase: Pst134EA_017935.
4) From the substrate of step 2: Glycine + Tetrahydrofolate => Ammonia + 5,10-Methylenetetrahydrofolate. Glycine + Tetrahydrofolate + NAD+ <=> 5,10-Methylenetetrahydrofolate + Ammonia + CO2 + NADH + H+ (R01221, EC 1.4.1.27). Catalysed by glycine cleavage system P protein (glycine dehydrogenase): Pst134EA_001059; dihydrolipoyl dehydrogenase: Pst134EA_017935; glycine cleavage system T protein (aminomethyltransferase): Pst134EA_001096; glycine cleavage system H protein: Pst134EA_013495.

Pentose phosphate pathway (Pentose phosphate cycle) (module M00004, partly present):
1) beta-D-Glucose 6-phosphate => D-Glucono-1,5-lactone 6-phosphate. Reaction R02736 (Pst134EA_009217), as in step 1 of module M00006. Alternatively: Reaction R10907 (Pst134EA_009217), as in step 1 of module M00006.
2) D-Glucono-1,5-lactone 6-phosphate => 6-Phospho-D-gluconate. Reaction R02035 (Pst134EA_009771, Pst134EA_030372), as in step 2 of module M00006.
3) 6-Phospho-D-gluconate => D-Ribulose 5-phosphate. Reaction R01528 (Pst134EA_013657, Pst134EA_013675), as in step 3 of module M00006. Alternatively: Reaction R10221 (Pst134EA_013657, Pst134EA_013675), as in step 3 of module M00006.
4) D-Ribulose 5-phosphate <=> D-Xylulose 5-phosphate (R01529, EC 5.1.3.1). Catalysed by ribulose-phosphate 3-epimerase: Pst134EA_011559.
5) From the product of step 3: D-Ribulose 5-phosphate <=> D-Ribose 5-phosphate. D-Ribose 5-phosphate <=> D-Ribulose 5-phosphate (R01056, EC 5.3.1.6). Catalysed by ribose 5-phosphate isomerase A: Pst134EA_015854, Pst134EA_028193.
6) D-Ribose 5-phosphate + D-Xylulose 5-phosphate <=> Sedoheptulose 7-phosphate + D-Glyceraldehyde 3-phosphate. Reaction R01641. No gene is listed for this step.
7) Sedoheptulose 7-phosphate + D-Glyceraldehyde 3-phosphate <=> D-Erythrose 4-phosphate + D-Fructose 6-phosphate (R08575, EC 2.2.1.2). Catalysed by transaldolase: Pst134EA_019512.
8) D-Erythrose 4-phosphate + D-Xylulose 5-phosphate <=> D-Fructose 6-phosphate + D-Glyceraldehyde 3-phosphate. Reaction R01067. No gene is listed for this step.
9) D-Fructose 6-phosphate <=> alpha-D-Glucose 6-phosphate. Reaction R13199 (Pst134EA_024390), as in step 2 of module M00001.
10) alpha-D-Glucose 6-phosphate <=> beta-D-Glucose 6-phosphate (R02739, EC 5.3.1.9). Catalysed by glucose-6-phosphate isomerase: Pst134EA_024390.

Photorespiration (module M00532, partly present):
1) D-Ribulose 1,5-bisphosphate => 2-Phosphoglycolate + 3-Phospho-D-glycerate. Reaction R03140. No gene is listed for this step.
2) 2-Phosphoglycolate => Glycolate. Reaction R01334. No gene is listed for this step.
3) Glycolate + Oxygen => Glyoxylate + Hydrogen peroxide. Reaction R00475. No gene is listed for this step.
4) Hydrogen peroxide => Oxygen. 2 Hydrogen peroxide <=> Oxygen + 2 H2O (R00009, EC 1.11.1.6). Catalysed by catalase: Pst134EA_015454, Pst134EA_017644, Pst134EA_017659, Pst134EA_017660, Pst134EA_032865.
5) From the product of step 3: Glyoxylate + L-Glutamate => 2-Oxoglutarate + Glycine. Glycine + 2-Oxoglutarate <=> Glyoxylate + L-Glutamate (R00372, EC 2.6.1.44). Catalysed by alanine-glyoxylate transaminase / serine-glyoxylate transaminase / serine-pyruvate transaminase: Pst134EA_019105.
Alternative to step 5: Glyoxylate => Glycine. L-Alanine + Glyoxylate <=> Pyruvate + Glycine (R00369, EC 2.6.1.44). Catalysed by alanine-glyoxylate transaminase / serine-glyoxylate transaminase / serine-pyruvate transaminase: Pst134EA_019105.
6) Glycine => L-Serine. 5,10-Methylenetetrahydrofolate + Glycine + H2O <=> Tetrahydrofolate + L-Serine (R00945, EC 2.1.2.1). Catalysed by glycine hydroxymethyltransferase: Pst134EA_024567.
7) L-Serine + Glyoxylate <=> Hydroxypyruvate + Glycine (R00588, EC 2.6.1.45). Catalysed by alanine-glyoxylate transaminase / serine-glyoxylate transaminase / serine-pyruvate transaminase: Pst134EA_019105.
8) Hydroxypyruvate => D-Glycerate. Reaction R01388 or R01392. No gene is listed for this step.
9) D-Glycerate => 3-Phospho-D-glycerate. ATP + D-Glycerate <=> ADP + 3-Phospho-D-glycerate (R01514, EC 2.7.1.31). Catalysed by D-glycerate 3-kinase: Pst134EA_026827.
10) From the product of step 7: Glycine => Ammonia. Reaction R01221 (Pst134EA_001059, Pst134EA_017935, Pst134EA_001096, Pst134EA_013495), as in step 4 of module M00621.

Serine biosynthesis, glycerate-3P => serine (module M00020, partly present):
1) 3-Phospho-D-glycerate => 3-Phosphonooxypyruvate. 3-Phospho-D-glycerate + NAD+ <=> 3-Phosphonooxypyruvate + NADH + H+ (R01513, EC 1.1.1.95). Catalysed by D-3-phosphoglycerate dehydrogenase / 2-oxoglutarate reductase: Pst134EA_007053, Pst134EA_032523.
2) 3-Phosphonooxypyruvate => O-Phospho-L-serine. O-Phospho-L-serine + 2-Oxoglutarate <=> 3-Phosphonooxypyruvate + L-Glutamate (R04173, EC 2.6.1.52). Catalysed by phosphoserine aminotransferase: Pst134EA_017408.
3) O-Phospho-L-serine => L-Serine. Reaction R00582. No gene is listed for this step.

C4-dicarboxylic acid cycle, phosphoenolpyruvate carboxykinase type (module M00170, partly present):
1) Phosphoenolpyruvate => Oxaloacetate. Reaction R00345. No gene is listed for this step.
2) Oxaloacetate <=> L-Aspartate. L-Aspartate + 2-Oxoglutarate <=> Oxaloacetate + L-Glutamate (R00355, EC 2.6.1.1). Catalysed by aspartate aminotransferase, cytoplasmic: Pst134EA_002410; aspartate aminotransferase, mitochondrial: Pst134EA_007643, Pst134EA_033254, Pst134EA_033255.
3) L-Aspartate <=> Oxaloacetate. Reaction R00355 (Pst134EA_002410, Pst134EA_007643, Pst134EA_033254, Pst134EA_033255), as in step 2 of module M00170.
4) Oxaloacetate => Phosphoenolpyruvate. ATP + Oxaloacetate <=> ADP + Phosphoenolpyruvate + CO2 (R00341, EC 4.1.1.49). Catalysed by phosphoenolpyruvate carboxykinase (ATP): Pst134EA_022703.

Further reactions:
Crotonoyl-CoA <=> (S)-3-Hydroxybutanoyl-CoA. (S)-3-Hydroxybutanoyl-CoA <=> Crotonoyl-CoA + H2O (R03026, EC 4.2.1.17). Catalysed by enoyl-CoA hydratase: Pst134EA_000306, Pst134EA_013734.
Acetoacetyl-CoA <=> Acetyl-CoA. 2 Acetyl-CoA <=> CoA + Acetoacetyl-CoA (R00238, EC 2.3.1.9). Catalysed by acetyl-CoA C-acetyltransferase: Pst134EA_026648.
D-Erythrose 4-phosphate + Glycerone phosphate => Sedoheptulose 1,7-bisphosphate. Sedoheptulose 1,7-bisphosphate <=> Glycerone phosphate + D-Erythrose 4-phosphate (R01829, EC 4.1.2.13). Catalysed by fructose-bisphosphate aldolase, class II: Pst134EA_013487.
Pyruvate => Oxaloacetate. ATP + Pyruvate + HCO3- <=> ADP + Orthophosphate + Oxaloacetate (R00344, EC 6.4.1.1). Catalysed by pyruvate carboxylase: Pst134EA_022952.
Pyruvate <=> L-Alanine. L-Alanine + 2-Oxoglutarate <=> Pyruvate + L-Glutamate (R00258, EC 2.6.1.2). Catalysed by alanine transaminase: Pst134EA_024348.
Acetate => Acetyl-CoA. ATP + Acetate + CoA <=> AMP + Diphosphate + Acetyl-CoA (R00235, EC 6.2.1.1). Catalysed by acetyl-CoA synthetase: Pst134EA_030569.
Glycerone => Glycerone phosphate. ATP + Glycerone <=> ADP + Glycerone phosphate (R01011, EC 2.7.1.29). Catalysed by triose/dihydroxyacetone kinase / FAD-AMP lyase (cyclizing): Pst134EA_012001.
(S)-Malate <=> Pyruvate + CO2. (S)-Malate + NADP+ <=> Pyruvate + CO2 + NADPH + H+ (R00216, EC 1.1.1.40). Catalysed by malate dehydrogenase (oxaloacetate-decarboxylating)(NADP+): Pst134EA_000989.
O-Acetyl-L-serine + Hydrogen sulfide => L-Cysteine. O-Acetyl-L-serine + Hydrogen sulfide <=> L-Cysteine + Acetate (R00897, EC 2.5.1.47). Catalysed by cysteine synthase: Pst134EA_022881.
D-Ribose 5-phosphate <=> 5-Phospho-alpha-D-ribose 1-diphosphate. ATP + D-Ribose 5-phosphate <=> AMP + 5-Phospho-alpha-D-ribose 1-diphosphate (R01049, EC 2.7.6.1). Catalysed by ribose-phosphate pyrophosphokinase: Pst134EA_017963, Pst134EA_029005.
2-Methylcitrate => (Z)-But-2-ene-1,2,3-tricarboxylate. 2-Methylcitrate <=> (Z)-But-2-ene-1,2,3-tricarboxylate + H2O (R04424, EC 4.2.1.79). Catalysed by 2-methylcitrate dehydratase: Pst134EA_022613, Pst134EA_022620.
Isocitrate => Glyoxylate. Isocitrate <=> Succinate + Glyoxylate (R00479, EC 4.1.3.1). Catalysed by isocitrate/methylisocitrate lyase: Pst134EA_007251, Pst134EA_007404.
Pyruvate => Acetyl-CoA. Pyruvate + CoA + NAD+ <=> Acetyl-CoA + CO2 + NADH + H+ (R00209, EC 1.2.1.104). Catalysed by pyruvate dehydrogenase E1 component subunit alpha: Pst134EA_029419; pyruvate dehydrogenase E1 component subunit beta: Pst134EA_011042; dihydrolipoyl dehydrogenase: Pst134EA_017935; pyruvate dehydrogenase E2 component (dihydrolipoyllysine-residue acetyltransferase): Pst134EA_007689.
Butanoyl-CoA => Crotonoyl-CoA. Butanoyl-CoA + FAD <=> FADH2 + Crotonoyl-CoA (R01175, EC 1.3.3.6). Catalysed by acyl-CoA oxidase: Pst134EA_000556, Pst134EA_015186.
(S)-3-Hydroxybutanoyl-CoA <=> Acetoacetyl-CoA. (S)-3-Hydroxybutanoyl-CoA + NADP+ <=> Acetoacetyl-CoA + NADPH + H+ (R01976, EC 1.1.1.157). Catalysed by 3-hydroxybutyryl-CoA dehydrogenase: Pst134EA_009715.
2-Oxoglutarate => Succinyl-CoA. 2-Oxoglutarate + CoA + NAD+ <=> Succinyl-CoA + CO2 + NADH + H+ (R08549, EC 1.2.1.105). Catalysed by 2-oxoglutarate dehydrogenase E1 component: Pst134EA_005245; dihydrolipoyl dehydrogenase: Pst134EA_017935; 2-oxoglutarate dehydrogenase E2 component (dihydrolipoamide succinyltransferase): Pst134EA_005096.
alpha-D-Glucose 6-phosphate <=> beta-D-Fructose 6-phosphate (R02740, EC 5.3.1.9). Catalysed by glucose-6-phosphate isomerase: Pst134EA_024390.
L-Serine => Ammonia + Pyruvate. L-Serine <=> Pyruvate + Ammonia (R00220, EC 4.3.1.19). Catalysed by threonine dehydratase: Pst134EA_012995.
Formaldehyde => Formate. S-(Hydroxymethyl)glutathione + NAD+ <=> S-Formylglutathione + NADH + H+ (R06983, EC 1.1.1.284). Catalysed by S-(hydroxymethyl)glutathione dehydrogenase / alcohol dehydrogenase: Pst134EA_028170.

Modules complete in this genome:
Citrate cycle, first carbon oxidation, oxaloacetate => 2-oxoglutarate (M00010)
Citrate cycle, second carbon oxidation, 2-oxoglutarate => oxaloacetate (M00011)
Glycolysis, core module involving three-carbon compounds (M00002)
PRPP biosynthesis, ribose-5P => PRPP (M00005)
Pentose phosphate pathway, oxidative phase, glucose-6P => ribulose-5P (M00006)
Glycolysis (Embden-Meyerhof pathway), glucose => pyruvate (M00001)
Citrate cycle (TCA cycle, Krebs cycle) (M00009)
Malonate semialdehyde pathway, propanoyl-CoA => acetyl-CoA (M00013)
Glycine cleavage system (M00621)
Pyruvate oxidation, pyruvate => acetyl-CoA (M00307)
